Nitrogen cycle - Sphaerospermopsis kisseleviana
KEGG pathway skv01310
Organism: Sphaerospermopsis kisseleviana (Prokaryotes > Bacteria > Cyanobacteriota > Sphaerospermopsis)
The steps and any description are KEGG's general ones. This genome's genes are matched to them by orthology.
Only part of this genome's gene assignments is listed here.
Class: Pathway map

This map is essentially the same as map00910 Nitrogen metabolism, but an emphasis here is how chemical compounds are transformed as a biogeochemical cycle and how different microorganisms are involved in specific transformation processes represented by KEGG module M numbers. They include: nitrogen fixation of converting atmospheric nitrogen to ammonia by diazotrophs, such as Rhizobium and Klebsiella, nitrification or oxidation of ammonia to nitrite and nitrate by denitrifying bacteria, such as Nitrosospira, denitrification or reduction of nitrate ultimately to molecular nitrogen by denitrifying bacteria, such as Pseudomonas, dissimilatory nitrate reduction from nitrate to ammonia by many bacteria including Enterobacteria, and annamox or anaerobic ammonium oxidation for conversion of nitrite and ammonium ion directly to molecular nitrogen by certain Planctomycetota. In the nitrogen cycle, eukaryotes are involved only in the energy-consuming assimilatory nitrate reduction. More details of organism groups responsible for each transformation step can be viewed from Taxonomy mapping.

Assimilatory nitrate reduction, nitrate => ammonia (module M00531, complete in this genome):
1) Nitrate => Nitrite. Nitrite + H2O + 2 Oxidized ferredoxin <=> Nitrate + 2 Reduced ferredoxin (R00791, EC 1.7.7.2). Catalysed by ferredoxin-nitrate reductase: NIES73_31420.
2) Nitrite => Ammonia. Ammonia + 2 H2O + 6 Oxidized ferredoxin <=> Nitrite + 6 Reduced ferredoxin + 6 H+ (R00790, EC 1.7.7.1). Catalysed by ferredoxin-nitrite reductase: NIES73_20070, NIES73_31370.

Further reactions:
- Nitrogen => Ammonia. 16 ATP + Nitrogen + 8 Reduced ferredoxin + 8 H+ + 16 H2O <=> 16 Orthophosphate + 16 ADP + 8 Oxidized ferredoxin + 2 Ammonia + Hydrogen (R05185, EC 1.18.6.1). Catalysed by nitrogenase molybdenum-iron protein alpha chain: NIES73_22010; nitrogenase iron protein NifH: nifH (NIES73_22090); nitrogenase molybdenum-iron protein beta chain: NIES73_21800.

Modules complete in this genome:
- Assimilatory nitrate reduction, nitrate => ammonia (M00531)
- Nitrogen fixation, nitrogen => ammonia (M00175)
